Phospholipid Biosynthesis CL(15:0cycw5/18:1(9Z)/19:0cycw7/15:0cycw5) (SMP0121507, PW122815)

Organism: Pseudomonas aeruginosa
Category: Metabolite Pathway / Metabolic
Propagated by homology from SMP0001195

Description:
Phospholipids are membrane components in P. aeruginosa. All phospholipids contain sn-glycerol-3-phosphate esterified with fatty acids at the sn-1 and sn-2 positions. The reaction starts from a glycerone phosphate (dihydroxyacetone phosphate) produced in glycolysis. The glycerone phosphate is transformed into an sn-glycerol 3-phosphate (glycerol 3 phosphate) by NADPH-driven glycerol-3-phosphate dehydrogenase. sn-Glycerol 3-phosphate is transformed to a 1-acyl-sn-glycerol 3-phosphate (lysophosphatidic acid). This can be achieved by an sn-glycerol-3-phosphate acyltransferase that interacts either with a long-chain acyl-CoA or with an acyl-[acp]. The 1-acyl-sn-glycerol 3-phosphate is transformed into a 1,2-diacyl-sn-glycerol 3-phosphate (phosphatidic acid) through a 1-acylglycerol-3-phosphate O-acyltransferase. This compound is then converted into a CPD-diacylglycerol through a CTP phosphatidate cytididyltransferase. CPD-diacylglycerol can be transformed either into an L-1-phosphatidylserine or an L-1-phosphatidylglycerol-phosphate through a phosphatidylserine synthase or a phosphatidylglycerophosphate synthase, respectively. The L-1-phosphatidylserine transforms into L-1-phosphatidylethanolamine through a phosphatidylserine decarboxylase. On the other hand, L-1-phosphatidylglycerol-phosphate gets transformed into an L-1-phosphatidyl-glycerol through a phosphatidylglycerophosphatase. These 2 products combine to produce a cardiolipin and an ethanolamine. The L-1 phosphatidyl-glycerol can also interact with cardiolipin synthase resulting in a glycerol and a cardiolipin.

Reactions:
1. Dihydroxyacetone phosphate + Hydrogen Ion + NADPH => NADP + Glycerol 3-phosphate; enzyme: glycerol-3-phosphate dehydrogenase (aerobic); EC 1.1.1.94
2. Glycerol 3-phosphate + 9,10-Methylenetetradecanoyl-CoA => Coenzyme A + LPA(15:0cycw5/0:0); enzyme: Glycerol-3-phosphate acyltransferase (plsB)
3. LPA(15:0cycw5/0:0) + acyl-[acp] => a holo-[acyl-carrier protein] + PA(15:0cycw5/18:1(9Z)); EC 2.3.1.51
4. Cytidine triphosphate + Hydrogen Ion + PA(15:0cycw5/18:1(9Z)) => CDP-DG(15:0cycw5/18:1(9Z)) + Pyrophosphate
5. L-Serine + CDP-DG(15:0cycw5/18:1(9Z)) => Cytidine monophosphate + Hydrogen Ion + PS(15:0cycw5/18:1(9Z))
6. Hydrogen Ion + PS(15:0cycw5/18:1(9Z)) => Carbon dioxide + PE(15:0cycw5/18:1(9Z)); enzyme: Phosphatidylserine decarboxylase proenzyme (psd)
7. LPA(15:0cycw5/0:0) + Oleoyl-CoA => Coenzyme A + PA(15:0cycw5/18:1(9Z))
8. acyl-[acp] + Glycerol 3-phosphate => a holo-[acyl-carrier protein] + LPA(15:0cycw5/0:0); enzyme: Glycerol-3-phosphate acyltransferase (plsB); EC 2.3.1.15
9. CDP-DG(19:0cycw7/15:0cycw5) + Glycerol 3-phosphate => Cytidine monophosphate + Hydrogen Ion + PGP(19:0cycw7/15:0cycw5); EC 2.7.8.5
10. Water + PGP(19:0cycw7/15:0cycw5) => PG(19:0cycw7/15:0cycw5) + Phosphate; enzyme: phosphatidylglycerophosphatase
11. PG(19:0cycw7/15:0cycw5) + PE(15:0cycw5/18:1(9Z)) => Ethanolamine + CL(15:0cycw5/18:1(9Z)/19:0cycw7/15:0cycw5)
12. PG(15:0cycw5/18:1(9Z)) + PG(19:0cycw7/15:0cycw5) => Glycerol + CL(15:0cycw5/18:1(9Z)/19:0cycw7/15:0cycw5); enzyme: cardiolipin synthase (clsA); EC 2.7.8.-

Linked pathways:
Glycolysis and Pyruvate Dehydrogenase (SMP0000807) via Dihydroxyacetone phosphate

Proteins:
Cardiolipin synthase A (clsA, B7V5T6); acyl-[acp]; Phosphatidylserine decarboxylase proenzyme (psd, A6VD70); Glycerol-3-phosphate acyltransferase (plsB, B7V2U0)

Metabolites:
9,10-Methylenetetradecanoyl-CoA; CDP-DG(15:0cycw5/18:1(9Z)); CDP-DG(19:0cycw7/15:0cycw5); CL(15:0cycw5/18:1(9Z)/19:0cycw7/15:0cycw5); Carbon dioxide; Coenzyme A; Cytidine monophosphate; Cytidine triphosphate; Dihydroxyacetone phosphate; Ethanolamine; Glycerol; Glycerol 3-phosphate; Hydrogen Ion; L-Serine; LPA(15:0cycw5/0:0); NADP; NADPH; Oleoyl-CoA; PA(15:0cycw5/18:1(9Z)); PE(15:0cycw5/18:1(9Z)); PG(15:0cycw5/18:1(9Z)); PG(19:0cycw7/15:0cycw5); PGP(19:0cycw7/15:0cycw5); PS(15:0cycw5/18:1(9Z)); Phosphate; Pyrophosphate; Water; a holo-[acyl-carrier protein]

References:
PMID 17038190, PMID 28767643, PMID 8654980, PMID 10984043, PMID 19047519